# Integrated stress response (ISR) signaling pathway - Halorhabdus sp. CBA1104
KEGG pathway hala04156
Organism: Halorhabdus sp. CBA1104 (Prokaryotes > Archaea > Methanobacteriota > Halorhabdus)
Genes are placed on KEGG's reference pathway by orthology. The organism may not use every step.
Class: Cellular Processes > Cell growth and death

[Genes]
* Hrd1104_04480: translation initiation factor IF-2 subunit alpha [K03237]
* Hrd1104_01410: translation initiation factor IF-2 subunit beta [K03238]
* Hrd1104_06590: translation initiation factor IF-2 subunit beta [K03238]
* Hrd1104_02740: translation initiation factor IF-2 subunit gamma [K03242]
* Hrd1104_00025: tRNA-Met [K14230]
* Hrd1104_04515: tRNA-Met [K14230]
* Hrd1104_09925: tRNA-Met [K14230]
* dnaK (Hrd1104_05545): molecular chaperone DnaK [K04043]
* Hrd1104_09765: thermosome subunit [K04077; EC 5.6.1.7]
* Hrd1104_10490: thermosome subunit [K04077; EC 5.6.1.7]
* Hrd1104_12985: thermosome subunit [K04077; EC 5.6.1.7]
